CP015225 (sDiegoMart/coralme): genome-scale metabolic model of an organism or community that the file does not name
File CP015225.mat in the GitHub repository sDiegoMart/coralme.

The model has 1746 reactions, 1648 metabolites and 1022 genes. Metabolites by compartment: cytosol 1087, periplasm 286, extracellular space 275.
The model file names no subsystems; reactions are grouped by the subsystem or pathway that their identifiers have in BiGG, VMH, KEGG or MetaCyc, so a group may be only a fragment of its pathway.

Subsystems (reactions, genes):
- Exchange and demand reactions: 243, 0
- Transport, Inner Membrane: 153, 129
- Cofactor and Prosthetic Group Biosynthesis: 128, 120
- Glycerophospholipid metabolism: 117, 19
- Reactions with no subsystem: 117, 108
- Transport, Outer Membrane Porin: 116, 6
- Cell Envelope Biosynthesis: 109, 42
- Nucleotide Salvage Pathway: 70, 45
- Inorganic Ion Transport and Metabolism: 47, 58
- Transport: 45, 61
- Membrane Lipid Metabolism: 40, 25
- Alternate Carbon Metabolism: 38, 42
- Arginine and proline metabolism: 33, 36
- Transport, Outer Membrane: 29, 13
- Murein Recycling: 22, 14
- Purine and Pyrimidine Biosynthesis: 21, 19
- PHAs Metabolism: 21, 1
- Tyrosine, Tryptophan, and Phenylalanine Metabolism: 19, 21
- Valine, leucine, and isoleucine metabolism: 17, 12
- Histidine metabolism: 15, 20
- Glycolysis / Gluconeogenesis: 15, 16
- Threonine and Lysine Metabolism: 14, 14
- Oxidative Phosphorylation: 14, 43
- Nitrogen metabolism: 13, 20
- Lipopolysaccharide Biosynthesis / Recycling: 13, 11
- Murein Biosynthesis: 12, 9
- Lysine metabolism: 11, 8
- Methionine Metabolism: 11, 12
- Iron uptake and metabolism: 11, 16
- Cysteine Metabolism: 10, 15
- Pentose phosphate pathway: 10, 9
- Folate Metabolism: 9, 14
- Valine, leucine and isoleucine degradation: 9, 7
- Cofactor and Prosthetic Group Biosynthesis, Queuosine biosynthesis: 9, 3
- Citric Acid Cycle: 7, 11
- Alanine and Aspartate Metabolism: 7, 10
- Glycine and Serine Metabolism: 7, 11
- tRNA charging: 7, 7
- Aromatic Compounds Degradation, B Ketoadipate pathway: 6, 8
- Tyrosine metabolism: 6, 5
- Glutamate metabolism: 6, 7
- Anaplerotic Reactions: 6, 5
- Porphyrin and chlorophyll metabolism: 6, 6
- Pyruvate metabolism: 5, 8
- Alternate Carbon and Nitrogen source, Amines and Polyamines Metabolism: 5, 10
- Glyoxylate Metabolism: 4, 4
- Alternate Carbon and Nitrogen source, Nucleotide Metabolism: 4, 4
- Aromatic Acid Breakdown: 3, 2
- Butanoate metabolism: 3, 4
- 4 hydroxyphenylacetate catabolism: 3, 3
- Aromatic Compound degradation: 3, 2
- Pyrimidine catabolism: 3, 4
- Fatty acid activation: 3, 4
- TCA cycle: 3, 5
- Vitamins and Cofactor Biosynthesis: 3, 4
- Cofactor and Prosthetic Group Metabolism: 3, 8
- Cofactor and Prosthetic Group Biosynthesis, Porphyrin and Chlorophyll Metabolism: 3, 3
- Ubiquinone and other terpenoid-quinone biosynthesis: 3, 2
- Cysteine and methionine metabolism: 3, 2
- Cofactor and Prosthetic Group Biosynthesis, FeS clusters metabolism: 3, 5
- Glycolysis: 2, 2
- Methylglyoxal Metabolism: 2, 2
- Sulfur metabolism: 2, 3
- Glycine, serine and threonine metabolism: 2, 2
- Folate biosynthesis: 2, 2
- Riboflavin metabolism: 2, 2
- Central Metabolism: 2, 3
- Fructose and mannose metabolism: 2, 3
- NAD Metabolism: 2, 3
- Biomass and maintenance functions: 2, 1
- Respiration: 2, 2
- Cofactor biosynthesis: Vitamin B12: 2, 1
- Alginate biosynthesis: 2, 2
- IMP Biosynthesis: 1, 2
- Other Amino Acid Metabolism: 1, 1
- beta-Alanine metabolism: 1, 1
- Nucleotide Metabolism: 1, 1
- Pyrimidine metabolism: 1, 1
- Fatty Acid Degradation: 1, 4
- Glycerolipid metabolism: 1, 2
- Purine metabolism: 1, 1
- Glutathione metabolism: 1, 3
- Terpenoid backbone biosynthesis: 1, 1
- Fatty acid synthesis: 1, 4
- Propanoate metabolism: 1, 1
- Nitrite metabolism: 1, 1
- Amino Acid Metabolism: 1, 1
- Gluconeogenesis: 1, 1
- Vitamin B6 metabolism: 1, 1
- Pyridoxine Metabolism: 1, 1
- Nucleotides: 1, 2
- Glycine, serine, alanine, and threonine metabolism: 1, 2
- Transport, ABC system: 1, 5
- Benzoate degradation: 1, 1
- superoxide radicals degradation: 1, 2
- Sulfite metabolism: 1, 3
- ROS Detoxification: 1, 3
- Inositol Metabolism: 1, 1
- Vitamin B12 and protoheme metabolism: 1, 1
- ubiquinol-9 biosynthesis (prokaryotic): 1, 2
- Synthesis and degradation of ketone bodies: 1, 1
- Alternate Carbon, Butanediol Metabolism: 1, 4
- Glyoxylate and dicarboxylate metabolism: 1, 3
- Selenocompound metabolism: 1, 1
- Energy Production and Conversion: 1, 1
- Transport, periplasmatic: 1, 0
- Nicotinate and nicotinamide metabolism: 1, 1
- Cell Envelope Biosynthesis, O antigen Biosynthesis: 1, 1
- Biotin metabolism: 1, 1
- Cell Envelope Biosynthesis, Lipid A Biosynthesis: 1, 2
- Heavy Metal Tolerance: 1, 1
- Aromatic Compounds Degradation, Homogentisate pathway: 1, 2
- Starch and sucrose metabolism: 1, 1
- Redox Metabolism: 1, 1
- Amino sugar and nucleotide sugar metabolism: 1, 1
- Vitamins & Cofactor Biosynthesis: 1, 1
- Aromatic Compounds Degradation, Toluene Pathway: 1, 2

Biomass reaction Changed stoichiometry from original (RNA, Glycogen, Formula Wts), scaled: 70.4959 ATP + 0.188682 L-Glutamate + 66.0235 H2O + 0.000197197 Coenzyme A + 0.0440332 Phosphatidylethanolamine (dihexadecanoyl, n-C16:0) + 0.0186792 Phosphatidylethanolamine (dihexadec-9enoyl, n-C16:1) + 0.00190522 Phosphatidylethanolamine (dioctadecanoyl, n-C18:0) + 0.0627923 Phosphatidylethanolamine (dioctadec-11-enoyl, n-C18:1) + 0.011562 Phosphatidylglycerol (dihexadecanoyl, n-C16:0) + 0.00349713 Phosphatidylglycerol (dihexadec-9-enoyl, n-C16:1) + 0.000388243 Phosphatidylglycerol (dioctadecanoyl, n-C18:0) + 0.0106414 Phosphatidylglycerol (dioctadec-11-enoyl, n-C18:1) + 0.161058 GTP + 0.54511 L-Leucine + 0.23376 L-Aspartate + 0.511459 L-Alanine + 0.266984 L-Glutamine + 0.0442179 L-Cysteine + 0.243866 L-Serine + 0.185158 L-Threonine + 0.095543 L-Histidine + 0.000262925 Thiamine diphosphate + 0.161116 CTP + 0.0127329 DATP + 0.0250501 DGTP + 0.0760532 Putrescine + 0.367824 Glycine + 0.0904991 L-Methionine + 0.116304 L-Asparagine + 0.334718 L-Arginine + 0.22318 L-Proline + 0.12681 L-Lysine + 0.155476 L-Phenylalanine + 0.183382 L-Isoleucine + 0.0818728 UTP + 0.0250501 DCTP + 0.000262925 5,10-Methylenetetrahydrofolate + 0.0127329 DTTP + 0.0656049 L-Tryptophan + 0.300757 L-Valine + 0.111113 L-Tyrosine + 0.181524 Glycogen + 0.000262925 Ubiquinol-9 + 0.0629017 peptido_pa + 0.00125238 pe170cyc + 0.00278455 pe190cyc + 0.000729427 pg170cyc + 0.00145885 pg190cyc + 0.000494264 clpn170cyc + 0.000900876 clpn190cyc + 0.000262925 [2Fe-2S] iron-sulfur cluster + 0.0218083 Pseudomonas aeruginosa LPS core + KDO2-lipidA + 0.00723622 Cardiolipin (tetrahexadecanoyl, n-C16:0) + 0.00383481 Cardiolipin (tetrahexadec-9-enoyl, n-C16:1) + 0.000348176 Cardiolipin (tetraoctadecanoyl, n-C18:0) + 0.0109469 Cardiolipin (tetraoctadec-11-enoyl, n-C18:1) => 70.4139 ADP + 70.4139 Phosphate + 70.4139 H+ + 0.561556 Diphosphate

Biomass reaction Changed stoichiometry from original (RNA, Glycogen, Formula Wts), scaled: 70.4959 ATP + 0.188682 L-Glutamate + 66.0235 H2O + 0.000197197 Coenzyme A + 0.044065 Phosphatidylethanolamine (dihexadecanoyl, n-C16:0) + 0.0186926 Phosphatidylethanolamine (dihexadec-9enoyl, n-C16:1) + 0.0019066 Phosphatidylethanolamine (dioctadecanoyl, n-C18:0) + 0.0628377 Phosphatidylethanolamine (dioctadec-11-enoyl, n-C18:1) + 0.0115703 Phosphatidylglycerol (dihexadecanoyl, n-C16:0) + 0.00349966 Phosphatidylglycerol (dihexadec-9-enoyl, n-C16:1) + 0.000388524 Phosphatidylglycerol (dioctadecanoyl, n-C18:0) + 0.0106491 Phosphatidylglycerol (dioctadec-11-enoyl, n-C18:1) + 0.161058 GTP + 0.54511 L-Leucine + 0.23376 L-Aspartate + 0.511459 L-Alanine + 0.266984 L-Glutamine + 0.0442179 L-Cysteine + 0.243866 L-Serine + 0.185158 L-Threonine + 0.095543 L-Histidine + 0.161116 CTP + 0.0127329 DATP + 0.0250501 DGTP + 0.0760532 Putrescine + 0.367824 Glycine + 0.0904991 L-Methionine + 0.116304 L-Asparagine + 0.334718 L-Arginine + 0.22318 L-Proline + 0.12681 L-Lysine + 0.155476 L-Phenylalanine + 0.183382 L-Isoleucine + 0.0818728 UTP + 0.0250501 DCTP + 0.000262925 5,10-Methylenetetrahydrofolate + 0.0127329 DTTP + 0.0656049 L-Tryptophan + 0.300757 L-Valine + 0.111113 L-Tyrosine + 0.181524 Glycogen + 0.000262925 Ubiquinol-9 + 0.0629017 peptido_pa + 0.00125329 pe170cyc + 0.00278656 pe190cyc + 0.000729953 pg170cyc + 0.00145991 pg190cyc + 0.000494621 clpn170cyc + 0.000901526 clpn190cyc + 0.000262925 [2Fe-2S] iron-sulfur cluster + 0.0218083 Pseudomonas aeruginosa LPS core + KDO2-lipidA + 0.00724145 Cardiolipin (tetrahexadecanoyl, n-C16:0) + 0.00383758 Cardiolipin (tetrahexadec-9-enoyl, n-C16:1) + 0.000348428 Cardiolipin (tetraoctadecanoyl, n-C18:0) + 0.0109548 Cardiolipin (tetraoctadec-11-enoyl, n-C18:1) => 70.4139 ADP + 70.4139 Phosphate + 70.4139 H+ + 0.561556 Diphosphate